One subsystem of AGORA2 Streptococcus gallolyticus UCN34, a genome-scale metabolic model of Streptococcus gallolyticus UCN34, version 2.01: 12 reactions and 17 genes.

reaction | equation | compartment | EC | gene rule | PMID
3,4-Dihydroxy-2-butanone-4-phosphate synthase | D-ribulose 5-phosphate(2-) => 3,4-dihydroxy-2-butanone 4-phosphate + Formate + H+ | cytosol | 4.1.99.12 | 637909.5.685_6.peg | -
riboflavin synthase | 4-(1-D-Ribitylamino)-5-aminouracil + 3,4-dihydroxy-2-butanone 4-phosphate => 6,7-Dimethyl-8-(1-D-ribityl)lumazine + 2 H2O + phosphate | cytosol | 2.5.1.9 | 637909.5.686_8.peg | -
riboflavin synthase | 2 6,7-Dimethyl-8-(1-D-ribityl)lumazine => 4-(1-D-Ribitylamino)-5-aminouracil + Riboflavin | cytosol | 2.5.1.9 | 637909.5.684_10.peg | -
Riboflavin Kinase | ATP + Riboflavin => ADP + FMN + H+ | cytosol | 2.7.1.26 | 637909.5.1156_17_19.peg | -
FMN Adenylyltransferase | ATP + FMN + H+ => FAD + Diphosphate | cytosol | 2.7.7.2 | 637909.5.1156_17_19.peg | -
FMN reductase | FMN + H+ + NADH => Reduced FMN + NAD+ | cytosol | 1.5.1.29 | WP_012962469.1 or WP_012961836.1 or FOC63_RS08760 or FOC63_RS05205 | -
diaminohydroxyphosphoribosylaminopryrimidine deaminase (25drapp) | 2,5-Diamino-6-(ribosylamino)-4-(3H)-pyrimidinone 5-phosphate + H2O + H+ => 5-Amino-6-(5-phosphoribosylamino)uracil + Ammonium | cytosol | 3.5.4.26 | 637909.5.683_2_5.peg | -
5-amino-6-(5-phosphoribosylamino)uracil reductase | 5-Amino-6-(5-phosphoribosylamino)uracil + H+ + NADPH => 5-Amino-6-(5-phosphoribitylamino)uracil + NADP+ | cytosol | 1.1.1.193 | 637909.5.683_2_5.peg | -
Ferroxidase | 4 Fe2+ + 4 H+ + O2 => 4 Fe3+ + 2 H2O | cytosol | 1.16.3.1 | GALLO_RS03270 | -
GTP cyclohydrolase II | GTP + 3 H2O => 2,5-Diamino-6-hydroxy-4-(5-phosphoribosylamino)-pyrimidine + Formate + 2 H+ + Diphosphate | cytosol | 3.5.4.25 | 637909.5.685_6.peg | -
diaminohydroxyphosphoribosylaminopyrimidine deaminase | 2,5-Diamino-6-hydroxy-4-(5-phosphoribosylamino)-pyrimidine + H2O + H+ => 5-Amino-6-(5-phosphoribosylamino)uracil + Ammonium | cytosol | 3.5.4.26 | GALLO_RS03770 and GALLO_RS03770 | -
GTP diphosphokinase | ATP + GTP => AMP + Guanosine 3-diphosphate 5-triphosphate + H+ | cytosol | 2.7.6.5 | GALLO_RS01035 or (FOC63_RS10705 or GALLO_RS05365 or GALLO_RS06705 or yjbM or WP_012961359.1) | -

Genes: 637909.5.683_2_5.peg, 637909.5.685_6.peg, GALLO_RS03770, GALLO_RS03270, 637909.5.1156_17_19.peg, WP_012962469.1, WP_012961836.1, FOC63_RS08760, FOC63_RS05205, GALLO_RS01035, FOC63_RS10705, GALLO_RS05365, GALLO_RS06705, yjbM, WP_012961359.1, 637909.5.686_8.peg, 637909.5.684_10.peg

Subsystem: Vitamin B2 metabolism